Pantothenate and CoA biosynthesis in Yarrowia lipolytica
Subsystem of Genome-scale model of Yarrowia lipolytica W29 (yhong075-sketch/iyali26_gem), a genome-scale metabolic model of Yarrowia lipolytica. It holds 12 reactions and 10 genes.

1. 3-methyl-2-oxobutanoate hydroxymethyltransferase (R46), EC 2.1.2.11
   H2O + 3-methyl-2-oxobutanoate + 5,10-methylenetetrahydrofolate => 2-dehydropantoate + THF  (mitochondria)
   Genes: YALI1_B24638g [YALI1B24638g]

2. acetohydroxy acid isomeroreductase (R76), EC 1.1.1.86
   2 H+_p+1 + 2-acetyllactic acid + NADPH => (R)-2,3-dihydroxy-3-methylbutanoate + NADP(+)_C21H28N7O17P3  (mitochondria)
   Genes: YALI1_D03952g [YALI1D03952g]

3. dephospho-CoA kinase (R265), EC 2.7.1.24
   ATP + 3'-dephospho-CoA + 2 H+_p+1 => CoA + ADP  (mitochondria)
   Genes: YALI1_F13202g [YALI1F13202g]

4. ATP:pantothenate 4'-phosphotransferase (R1908), EC 2.7.1.33
   ATP + pantetheine => ADP + pantetheine 4'-phosphate  (cytoplasm)
   Genes: YALI1_D33780g [YALI1D33780g]

5. pantetheine-phosphate adenylyltransferase (R615), EC 2.7.7.3
   ATP + pantetheine 4'-phosphate => 2 H+_p+1 + diphosphate + 3'-dephospho-CoA  (cytoplasm)
   Genes: YALI1_D24649g [YALI1D24649g]

6. 2-dehydropantoate 2-reductase (R16), EC 1.1.1.169
   H+_p+1 + NADPH + 2-dehydropantoate => NADP(+)_C21H28N7O17P3 + (R)-pantoate  (cytoplasm)
   Genes: YALI1_F27761g [YALI1F27761g]

7. pantothenate synthase (R617), EC 6.3.2.1
   (R)-pantoate + ATP + beta-alanine => AMP + diphosphate + (R)-pantothenate  (cytoplasm)
   Genes: YALI1_B08123g [YALI1B08123g]

8. pantothenate kinase (R616), EC 2.7.1.33
   ATP + (R)-pantothenate => ADP + (R)-4'-phosphopantothenic acid  (cytoplasm)
   Genes: YALI1_D33780g [YALI1D33780g]

9. phosphopantothenate-cysteine ligase (R647), EC 6.3.2.5
   CTP + L-cysteine + (R)-4'-phosphopantothenic acid => 3 H+_p+1 + CMP + diphosphate + N-[(R)-4-phosphonopantothenoyl]-L-cysteine  (cytoplasm)
   Genes: YALI1_C09380g [YALI1C09380g]

10. phosphopantothenoylcysteine decarboxylase (R648), EC 4.1.1.36
   3 H+_p+1 + N-[(R)-4-phosphonopantothenoyl]-L-cysteine => CO2 + pantetheine 4'-phosphate  (cytoplasm)
   Genes: COBRAProtein572 [YALI1E07601g] and YALI1_C08173g [YALI1C08173g]

11. dephospho-CoA kinase (R1092), EC 2.7.1.24
   ATP + 3'-dephospho-CoA + 2 H+_p+1 => CoA + ADP  (cytoplasm)
   Genes: YALI1_F13202g [YALI1F13202g]

12. ATP:pantothenate 4'-phosphotransferase (R1909), EC 2.7.1.33
   ATP + N-pantothenoylcysteine => H+_p+1 + ADP + N-[(R)-4-phosphonopantothenoyl]-L-cysteine  (cytoplasm)
   Genes: YALI1_D33780g [YALI1D33780g]

Genes: YALI1_F27761g, YALI1_B24638g, YALI1_D03952g, YALI1_F13202g, YALI1_D24649g, YALI1_D33780g, YALI1_B08123g, YALI1_C09380g, COBRAProtein572, YALI1_C08173g